ecModel_batch (SysBioChalmers/EnzymeConstrained_humanModels): Reactions with no subsystem (part 4 of 5)
Organism: Homo sapiens
1978 reactions and 1978 genes.

reaction | equation | compartment | EC | gene rule | PMID
draw_prot_Q5SY16 | 79.3222 prot_pool → prot_Q5SY16 | extracellular | - | NOL9 | -
draw_prot_Q5T2R2 | 46.2608 prot_pool → prot_Q5T2R2 | extracellular | - | PDSS1 | -
draw_prot_Q5T4B2 | 67.5914 prot_pool → prot_Q5T4B2 | extracellular | - | CERCAM | -
draw_prot_Q5T9C9 | 44.5718 prot_pool → prot_Q5T9C9 | extracellular | - | PIP5KL1 | -
draw_prot_Q5TAX3 | 185.164 prot_pool → prot_Q5TAX3 | extracellular | - | TUT4 | -
draw_prot_Q5TC12 | 36.4361 prot_pool → prot_Q5TC12 | extracellular | - | ATPAF1 | -
draw_prot_Q5TCS8 | 221.41 prot_pool → prot_Q5TCS8 | extracellular | - | AK9 | -
draw_prot_Q5TCX8 | 113.926 prot_pool → prot_Q5TCX8 | extracellular | - | MAP3K21 | -
draw_prot_Q5UE93 | 84.2576 prot_pool → prot_Q5UE93 | extracellular | - | PIK3R6 | -
draw_prot_Q5VT25 | 197.305 prot_pool → prot_Q5VT25 | extracellular | - | CDC42BPA | -
draw_prot_Q5VTY9 | 57.3125 prot_pool → prot_Q5VTY9 | extracellular | - | HHAT | -
draw_prot_Q5VYS8 | 171.227 prot_pool → prot_Q5VYS8 | extracellular | - | TUT7 | -
draw_prot_Q5VZY2 | 30.3944 prot_pool → prot_Q5VZY2 | extracellular | - | PLPP4 | -
draw_prot_Q5W0Z9 | 42.277 prot_pool → prot_Q5W0Z9 | extracellular | - | ZDHHC20 | -
draw_prot_Q5XG87 | 82.36 prot_pool → prot_Q5XG87 | extracellular | - | TENT4A | -
draw_prot_Q5XPI4 | 148.514 prot_pool → prot_Q5XPI4 | extracellular | - | RNF123 | -
draw_prot_Q63HM1 | 33.9913 prot_pool → prot_Q63HM1 | extracellular | - | AFMID | -
draw_prot_Q63HR2 | 152.58 prot_pool → prot_Q63HR2 | extracellular | - | TNS2 | -
draw_prot_Q643R3 | 57.2188 prot_pool → prot_Q643R3 | extracellular | - | LPCAT4 | -
draw_prot_Q67FW5 | 40.7128 prot_pool → prot_Q67FW5 | extracellular | - | QTGAL | -
draw_prot_Q68CP4 | 73.2928 prot_pool → prot_Q68CP4 | extracellular | - | HGSNAT | -
draw_prot_Q68CQ7 | 41.9349 prot_pool → prot_Q68CQ7 | extracellular | - | GLT8D1 | -
draw_prot_Q6BCY4 | 31.458 prot_pool → prot_Q6BCY4 | extracellular | - | CYB5R2 | -
draw_prot_Q6DT37 | 172.458 prot_pool → prot_Q6DT37 | extracellular | - | CDC42BPG | -
draw_prot_Q6IA69 | 79.2842 prot_pool → prot_Q6IA69 | extracellular | - | NADSYN1 | -
draw_prot_Q6IPT4 | 35.8916 prot_pool → prot_Q6IPT4 | extracellular | - | CYB5R5 | -
draw_prot_Q6J9G0 | 47.5764 prot_pool → prot_Q6J9G0 | extracellular | - | STYK1 | -
draw_prot_Q6JQN1 | 118.833 prot_pool → prot_Q6JQN1 | extracellular | - | ACAD10 | -
draw_prot_Q6NUI2 | 87.835 prot_pool → prot_Q6NUI2 | extracellular | - | GPAT2 | -
draw_prot_Q6NVY1 | 43.4818 prot_pool → prot_Q6NVY1 | extracellular | - | HIBCH | -
draw_prot_Q6P0Q8 | 196.435 prot_pool → prot_Q6P0Q8 | extracellular | - | MAST2 | -
draw_prot_Q6P1A2 | 56.0343 prot_pool → prot_Q6P1A2 | extracellular | - | LPCAT3 | -
draw_prot_Q6P1J6 | 163.079 prot_pool → prot_Q6P1J6 | extracellular | - | PLB1 | -
draw_prot_Q6P1M0 | 72.0636 prot_pool → prot_Q6P1M0 | extracellular | - | SLC27A4 | -
draw_prot_Q6P4F1 | 56.0938 prot_pool → prot_Q6P4F1 | extracellular | - | POFUT3 | -
draw_prot_Q6P5Z2 | 99.42 prot_pool → prot_Q6P5Z2 | extracellular | - | PKN3 | -
draw_prot_Q6P9A2 | 69.56 prot_pool → prot_Q6P9A2 | extracellular | - | GALNT18 | -
draw_prot_Q6PCB7 | 71.1076 prot_pool → prot_Q6PCB7 | extracellular | - | SLC27A1 | -
draw_prot_Q6PCE3 | 70.4408 prot_pool → prot_Q6PCE3 | extracellular | - | PGM2L1 | -
draw_prot_Q6PFW1 | 159.52 prot_pool → prot_Q6PFW1 | extracellular | - | PPIP5K1 | -
draw_prot_Q6PHR2 | 53.4442 prot_pool → prot_Q6PHR2 | extracellular | - | ULK3 | -
draw_prot_Q6PII5 | 31.5571 prot_pool → prot_Q6PII5 | extracellular | - | HAGHL | -
draw_prot_Q6PIY7 | 56.0272 prot_pool → prot_Q6PIY7 | extracellular | - | TENT2 | -
draw_prot_Q6PKH6 | 24.5854 prot_pool → prot_Q6PKH6 | extracellular | - | DHRS4L2 | -
draw_prot_Q6PRD7 | 25.9594 prot_pool → prot_Q6PRD7 | extracellular | - | CEMP1 | -
draw_prot_Q6QHF9 | 70.2891 prot_pool → prot_Q6QHF9 | extracellular | - | PAOX | -
draw_prot_Q6SA08 | 37.454 prot_pool → prot_Q6SA08 | extracellular | - | TSSK4 | -
draw_prot_Q6UB35 | 105.789 prot_pool → prot_Q6UB35 | extracellular | - | MTHFD1L | -
draw_prot_Q6UVY6 | 69.6518 prot_pool → prot_Q6UVY6 | extracellular | - | MOXD1 | -
draw_prot_Q6UWM9 | 60.2538 prot_pool → prot_Q6UWM9 | extracellular | - | UGT2A3 | -
draw_prot_Q6UWP7 | 48.9197 prot_pool → prot_Q6UWP7 | extracellular | - | LCLAT1 | -
draw_prot_Q6UWU2 | 74.1574 prot_pool → prot_Q6UWU2 | extracellular | - | GLB1L | -
draw_prot_Q6UX72 | 43.7511 prot_pool → prot_Q6UX72 | extracellular | - | B3GNT9 | -
draw_prot_Q6UX98 | 30.1756 prot_pool → prot_Q6UX98 | extracellular | - | ZDHHC24 | -
draw_prot_Q6VVX0 | 57.3587 prot_pool → prot_Q6VVX0 | extracellular | - | CYP2R1 | -
draw_prot_Q6XPS3 | 61.1112 prot_pool → prot_Q6XPS3 | extracellular | - | TPTE2 | -
draw_prot_Q6XQN6 | 57.578 prot_pool → prot_Q6XQN6 | extracellular | - | NAPRT | -
draw_prot_Q6XUX3 | 105.205 prot_pool → prot_Q6XUX3 | extracellular | - | DSTYK | -
draw_prot_Q6Y1H2 | 28.3681 prot_pool → prot_Q6Y1H2 | extracellular | - | HACD2 | -
draw_prot_Q6Y288 | 56.5633 prot_pool → prot_Q6Y288 | extracellular | - | B3GLCT | -
draw_prot_Q6YP21 | 51.3998 prot_pool → prot_Q6YP21 | extracellular | - | KYAT3 | -
draw_prot_Q6ZMB0 | 42.7479 prot_pool → prot_Q6ZMB0 | extracellular | - | B3GNT6 | -
draw_prot_Q6ZMG9 | 44.8894 prot_pool → prot_Q6ZMG9 | extracellular | - | CERS6 | -
draw_prot_Q6ZNC8 | 56.5567 prot_pool → prot_Q6ZNC8 | extracellular | - | MBOAT1 | -
draw_prot_Q6ZNR0 | 18.1617 prot_pool → prot_Q6ZNR0 | extracellular | - | TMEM91 | -
draw_prot_Q6ZS86 | 59.1555 prot_pool → prot_Q6ZS86 | extracellular | - | GK5 | -
draw_prot_Q6ZT21 | 49.4522 prot_pool → prot_Q6ZT21 | extracellular | - | TMPPE | -
draw_prot_Q6ZVD8 | 146.75 prot_pool → prot_Q6ZVD8 | extracellular | - | PHLPP2 | -
draw_prot_Q6ZWL3 | 60.7236 prot_pool → prot_Q6ZWL3 | extracellular | - | CYP4V2 | -
draw_prot_Q6ZWT7 | 59.5261 prot_pool → prot_Q6ZWT7 | extracellular | - | MBOAT2 | -
draw_prot_Q709F0 | 87.2826 prot_pool → prot_Q709F0 | extracellular | - | ACAD11 | -
draw_prot_Q75T13 | 105.382 prot_pool → prot_Q75T13 | extracellular | - | PGAP1 | -
draw_prot_Q76I76 | 158.215 prot_pool → prot_Q76I76 | extracellular | - | SSH2 | -
draw_prot_Q76KP1 | 116.513 prot_pool → prot_Q76KP1 | extracellular | - | B4GALNT4 | -
draw_prot_Q7KZI7 | 87.9101 prot_pool → prot_Q7KZI7 | extracellular | - | MARK2 | -
draw_prot_Q7KZN9 | 46.0299 prot_pool → prot_Q7KZN9 | extracellular | - | COX15 | -
draw_prot_Q7L1T6 | 59.4731 prot_pool → prot_Q7L1T6 | extracellular | - | CYB5R4 | -
draw_prot_Q7L5N7 | 60.2073 prot_pool → prot_Q7L5N7 | extracellular | - | LPCAT2 | -
draw_prot_Q7L7X3 | 116.069 prot_pool → prot_Q7L7X3 | extracellular | - | TAOK1 | -
draw_prot_Q7LFX5 | 64.9256 prot_pool → prot_Q7LFX5 | extracellular | - | CHST15 | -
draw_prot_Q7LG56 | 40.736 prot_pool → prot_Q7LG56 | extracellular | - | RRM2B | -
draw_prot_Q7LGA3 | 41.8808 prot_pool → prot_Q7LGA3 | extracellular | - | HS2ST1 | -
draw_prot_Q7LGC8 | 54.7056 prot_pool → prot_Q7LGC8 | extracellular | - | CHST3 | -
draw_prot_Q7Z2Z2 | 125.429 prot_pool → prot_Q7Z2Z2 | extracellular | - | EFL1 | -
draw_prot_Q7Z3B4 | 55.4347 prot_pool → prot_Q7Z3B4 | extracellular | - | NUP54 | -
draw_prot_Q7Z449 | 61.9867 prot_pool → prot_Q7Z449 | extracellular | - | CYP2U1 | -
draw_prot_Q7Z4W1 | 25.9128 prot_pool → prot_Q7Z4W1 | extracellular | - | DCXR | -
draw_prot_Q7Z5J1 | 34.2882 prot_pool → prot_Q7Z5J1 | extracellular | - | HSD11B1L | -
draw_prot_Q7Z7M8 | 43.3958 prot_pool → prot_Q7Z7M8 | extracellular | - | B3GNT8 | -
draw_prot_Q7Z7M9 | 106.265 prot_pool → prot_Q7Z7M9 | extracellular | - | GALNT5 | -
draw_prot_Q86SF2 | 75.3883 prot_pool → prot_Q86SF2 | extracellular | - | GALNT7 | -
draw_prot_Q86SG6 | 74.8058 prot_pool → prot_Q86SG6 | extracellular | - | NEK8 | -
draw_prot_Q86SK9 | 37.6101 prot_pool → prot_Q86SK9 | extracellular | - | SCD5 | -
draw_prot_Q86SQ9 | 38.6572 prot_pool → prot_Q86SQ9 | extracellular | - | DHDDS | -
draw_prot_Q86SR1 | 68.9913 prot_pool → prot_Q86SR1 | extracellular | - | GALNT10 | -
draw_prot_Q86T03 | 29.4695 prot_pool → prot_Q86T03 | extracellular | - | PIP4P1 | -
draw_prot_Q86TP1 | 50.1993 prot_pool → prot_Q86TP1 | extracellular | - | PRUNE1 | -
draw_prot_Q86UE8 | 87.6602 prot_pool → prot_Q86UE8 | extracellular | - | TLK2 | -
draw_prot_Q86UL3 | 52.0706 prot_pool → prot_Q86UL3 | extracellular | - | GPAT4 | -
draw_prot_Q86UX6 | 54.9941 prot_pool → prot_Q86UX6 | extracellular | - | STK32C | -
draw_prot_Q86UY6 | 27.1936 prot_pool → prot_Q86UY6 | extracellular | - | NAA40 | -
draw_prot_Q86UY8 | 63.4192 prot_pool → prot_Q86UY8 | extracellular | - | NT5DC3 | -
draw_prot_Q86V21 | 75.1434 prot_pool → prot_Q86V21 | extracellular | - | AACS | -
draw_prot_Q86V86 | 35.8909 prot_pool → prot_Q86V86 | extracellular | - | PIM3 | -
draw_prot_Q86V88 | 20.1087 prot_pool → prot_Q86V88 | extracellular | - | MDP1 | -
draw_prot_Q86VD9 | 63.4708 prot_pool → prot_Q86VD9 | extracellular | - | PIGZ | -
draw_prot_Q86VQ6 | 70.6821 prot_pool → prot_Q86VQ6 | extracellular | - | TXNRD3 | -
draw_prot_Q86VZ5 | 49.2072 prot_pool → prot_Q86VZ5 | extracellular | - | SGMS1 | -
draw_prot_Q86WK7 | 55.2493 prot_pool → prot_Q86WK7 | extracellular | - | AMIGO3 | -
draw_prot_Q86X52 | 91.7836 prot_pool → prot_Q86X52 | extracellular | - | CHSY1 | -
draw_prot_Q86XF0 | 21.6198 prot_pool → prot_Q86XF0 | extracellular | - | DHFR2 | -
draw_prot_Q86XI6 | 32.6948 prot_pool → prot_Q86XI6 | extracellular | - | PPP1R3B | -
draw_prot_Q86XP1 | 134.864 prot_pool → prot_Q86XP1 | extracellular | - | DGKH | -
draw_prot_Q86Y07 | 58.1398 prot_pool → prot_Q86Y07 | extracellular | - | VRK2 | -
draw_prot_Q86Y39 | 14.8519 prot_pool → prot_Q86Y39 | extracellular | - | NDUFA11 | -
draw_prot_Q86Y97 | 52.1128 prot_pool → prot_Q86Y97 | extracellular | - | KMT5C | -
draw_prot_Q86YH6 | 44.1283 prot_pool → prot_Q86YH6 | extracellular | - | PDSS2 | -
draw_prot_Q86YN1 | 27.0304 prot_pool → prot_Q86YN1 | extracellular | - | DOLPP1 | -
draw_prot_Q86YV5 | 149.623 prot_pool → prot_Q86YV5 | extracellular | - | PRAG1 | -
draw_prot_Q86Z02 | 130.842 prot_pool → prot_Q86Z02 | extracellular | - | HIPK1 | -
draw_prot_Q8IU85 | 42.9134 prot_pool → prot_Q8IU85 | extracellular | - | CAMK1D | -
draw_prot_Q8IUC8 | 64.05 prot_pool → prot_Q8IUC8 | extracellular | - | GALNT13 | -
draw_prot_Q8IUH4 | 70.86 prot_pool → prot_Q8IUH4 | extracellular | - | ZDHHC13 | -
draw_prot_Q8IUH5 | 72.6391 prot_pool → prot_Q8IUH5 | extracellular | - | ZDHHC17 | -
draw_prot_Q8IUZ5 | 49.7101 prot_pool → prot_Q8IUZ5 | extracellular | - | PHYKPL | -
draw_prot_Q8IV08 | 54.7049 prot_pool → prot_Q8IV08 | extracellular | - | PLD3 | -
draw_prot_Q8IV16 | 19.8058 prot_pool → prot_Q8IV16 | extracellular | - | GPIHBP1 | -
draw_prot_Q8IV63 | 52.8808 prot_pool → prot_Q8IV63 | extracellular | - | VRK3 | -
draw_prot_Q8IVF5 | 190.101 prot_pool → prot_Q8IVF5 | extracellular | - | TIAM2 | -
draw_prot_Q8IVH4 | 46.5379 prot_pool → prot_Q8IVH4 | extracellular | - | ENSG00000151611 | -
draw_prot_Q8IVH8 | 101.315 prot_pool → prot_Q8IVH8 | extracellular | - | MAP4K3 | -
draw_prot_Q8IVS2 | 42.9612 prot_pool → prot_Q8IVS2 | extracellular | - | MCAT | -
draw_prot_Q8IVS8 | 55.2524 prot_pool → prot_Q8IVS8 | extracellular | - | GLYCTK | -
draw_prot_Q8IVW4 | 67.513 prot_pool → prot_Q8IVW4 | extracellular | - | CDKL3 | -
draw_prot_Q8IW41 | 54.22 prot_pool → prot_Q8IW41 | extracellular | - | MAPKAPK5 | -
draw_prot_Q8IWU2 | 164.899 prot_pool → prot_Q8IWU2 | extracellular | - | LMTK2 | -
draw_prot_Q8IX04 | 52.2635 prot_pool → prot_Q8IX04 | extracellular | - | UEVLD | -
draw_prot_Q8IXJ6 | 43.1818 prot_pool → prot_Q8IXJ6 | extracellular | - | SIRT2 | -
draw_prot_Q8IXK2 | 66.9378 prot_pool → prot_Q8IXK2 | extracellular | - | GALNT12 | -
draw_prot_Q8IXW5 | 69.508 prot_pool → prot_Q8IXW5 | extracellular | - | RPAP2 | -
draw_prot_Q8IY17 | 149.994 prot_pool → prot_Q8IY17 | extracellular | - | PNPLA6 | -
draw_prot_Q8IYK4 | 72.9237 prot_pool → prot_Q8IYK4 | extracellular | - | COLGALT2 | -
draw_prot_Q8IYP9 | 45.9826 prot_pool → prot_Q8IYP9 | extracellular | - | ZDHHC23 | -
draw_prot_Q8IYT8 | 112.694 prot_pool → prot_Q8IYT8 | extracellular | - | ULK2 | -
draw_prot_Q8IZ52 | 85.4668 prot_pool → prot_Q8IZ52 | extracellular | - | CHPF | -
draw_prot_Q8IZD2 | 204.963 prot_pool → prot_Q8IZD2 | extracellular | - | KMT2E | -
draw_prot_Q8IZL9 | 38.6945 prot_pool → prot_Q8IZL9 | extracellular | - | CDK20 | -
draw_prot_Q8IZN3 | 53.3881 prot_pool → prot_Q8IZN3 | extracellular | - | ZDHHC14 | -
draw_prot_Q8IZV5 | 38.087 prot_pool → prot_Q8IZV5 | extracellular | - | RDH10 | -
draw_prot_Q8N0V5 | 45.8729 prot_pool → prot_Q8N0V5 | extracellular | - | GCNT2 | -
draw_prot_Q8N0W3 | 117.622 prot_pool → prot_Q8N0W3 | extracellular | - | FCSK | -
draw_prot_Q8N159 | 58.1562 prot_pool → prot_Q8N159 | extracellular | - | NAGS | -
draw_prot_Q8N1F7 | 93.4875 prot_pool → prot_Q8N1F7 | extracellular | - | NUP93 | -
draw_prot_Q8N1Q1 | 29.4429 prot_pool → prot_Q8N1Q1 | extracellular | - | CA13 | -
draw_prot_Q8N2A8 | 28.2724 prot_pool → prot_Q8N2A8 | extracellular | - | PLD6 | -
draw_prot_Q8N2K0 | 45.0964 prot_pool → prot_Q8N2K0 | extracellular | - | ABHD12 | -
draw_prot_Q8N335 | 38.4183 prot_pool → prot_Q8N335 | extracellular | - | GPD1L | -
draw_prot_Q8N3E9 | 89.2578 prot_pool → prot_Q8N3E9 | extracellular | - | PLCD3 | -
draw_prot_Q8N3J5 | 40.9971 prot_pool → prot_Q8N3J5 | extracellular | - | PPM1K | -
draw_prot_Q8N3Y7 | 34.0949 prot_pool → prot_Q8N3Y7 | extracellular | - | SDR16C5 | -
draw_prot_Q8N4A0 | 66.6652 prot_pool → prot_Q8N4A0 | extracellular | - | GALNT4 | -
draw_prot_Q8N4C8 | 149.821 prot_pool → prot_Q8N4C8 | extracellular | - | MINK1 | -
draw_prot_Q8N4L2 | 28.0809 prot_pool → prot_Q8N4L2 | extracellular | - | PIP4P2 | -
draw_prot_Q8N4Q0 | 40.14 prot_pool → prot_Q8N4Q0 | extracellular | - | PTGR3 | -
draw_prot_Q8N4T8 | 25.3011 prot_pool → prot_Q8N4T8 | extracellular | - | CBR4 | -
draw_prot_Q8N568 | 83.605 prot_pool → prot_Q8N568 | extracellular | - | DCLK2 | -
draw_prot_Q8N5B7 | 45.7517 prot_pool → prot_Q8N5B7 | extracellular | - | CERS5 | -
draw_prot_Q8N5D6 | 40.1269 prot_pool → prot_Q8N5D6 | extracellular | - | GBGT1 | -
draw_prot_Q8N5M1 | 32.7721 prot_pool → prot_Q8N5M1 | extracellular | - | ATPAF2 | -
draw_prot_Q8N5S9 | 55.735 prot_pool → prot_Q8N5S9 | extracellular | - | CAMKK1 | -
draw_prot_Q8N5Z0 | 47.3513 prot_pool → prot_Q8N5Z0 | extracellular | - | AADAT | -
draw_prot_Q8N6G5 | 62.5715 prot_pool → prot_Q8N6G5 | extracellular | - | CSGALNACT2 | -
draw_prot_Q8N6T7 | 39.1187 prot_pool → prot_Q8N6T7 | extracellular | - | SIRT6 | -
draw_prot_Q8N8Y2 | 40.4258 prot_pool → prot_Q8N8Y2 | extracellular | - | ATP6V0D2 | -
draw_prot_Q8N961 | 113.656 prot_pool → prot_Q8N961 | extracellular | - | ABTB2 | -
draw_prot_Q8N9L9 | 46.3262 prot_pool → prot_Q8N9L9 | extracellular | - | ACOT4 | -
draw_prot_Q8NB16 | 54.4785 prot_pool → prot_Q8NB16 | extracellular | - | MLKL | -
draw_prot_Q8NB49 | 129.476 prot_pool → prot_Q8NB49 | extracellular | - | ATP11C | -
draw_prot_Q8NBE8 | 63.9224 prot_pool → prot_Q8NBE8 | extracellular | - | ENSG00000213160 | -
draw_prot_Q8NBJ5 | 71.6357 prot_pool → prot_Q8NBJ5 | extracellular | - | COLGALT1 | -
draw_prot_Q8NBL1 | 46.1887 prot_pool → prot_Q8NBL1 | extracellular | - | POGLUT1 | -
draw_prot_Q8NBM4 | 38.9633 prot_pool → prot_Q8NBM4 | extracellular | - | UBAC2 | -
draw_prot_Q8NBN7 | 35.9319 prot_pool → prot_Q8NBN7 | extracellular | - | RDH13 | -
draw_prot_Q8NBQ5 | 32.9354 prot_pool → prot_Q8NBQ5 | extracellular | - | HSD17B11 | -
draw_prot_Q8NBX0 | 47.1509 prot_pool → prot_Q8NBX0 | extracellular | - | SCCPDH | -
draw_prot_Q8NBZ7 | 47.5763 prot_pool → prot_Q8NBZ7 | extracellular | - | UXS1 | -
draw_prot_Q8NCC3 | 46.6573 prot_pool → prot_Q8NCC3 | extracellular | - | PLA2G15 | -
draw_prot_Q8NCE2 | 72.2028 prot_pool → prot_Q8NCE2 | extracellular | - | MTMR14 | -
draw_prot_Q8NCG7 | 73.7317 prot_pool → prot_Q8NCG7 | extracellular | - | DAGLB | -
draw_prot_Q8NCH0 | 42.9969 prot_pool → prot_Q8NCH0 | extracellular | - | CHST14 | -
draw_prot_Q8NCJ5 | 49.6935 prot_pool → prot_Q8NCJ5 | extracellular | - | SPRYD3 | -
draw_prot_Q8NCL4 | 71.1579 prot_pool → prot_Q8NCL4 | extracellular | - | GALNT6 | -
draw_prot_Q8NCR0 | 56.7031 prot_pool → prot_Q8NCR0 | extracellular | - | B3GALNT2 | -
draw_prot_Q8NCW6 | 68.9183 prot_pool → prot_Q8NCW6 | extracellular | - | GALNT11 | -
draw_prot_Q8NE62 | 65.358 prot_pool → prot_Q8NE62 | extracellular | - | CHDH | -
draw_prot_Q8NEB5 | 29.4841 prot_pool → prot_Q8NEB5 | extracellular | - | PLPP5 | -
draw_prot_Q8NEB9 | 101.548 prot_pool → prot_Q8NEB9 | extracellular | - | PIK3C3 | -
draw_prot_Q8NEJ0 | 21.0664 prot_pool → prot_Q8NEJ0 | extracellular | - | DUSP18 | -
draw_prot_Q8NEZ4 | 541.367 prot_pool → prot_Q8NEZ4 | extracellular | - | KMT2C | -
draw_prot_Q8NF37 | 59.151 prot_pool → prot_Q8NF37 | extracellular | - | LPCAT1 | -
draw_prot_Q8NFF5 | 65.265 prot_pool → prot_Q8NFF5 | extracellular | - | FLAD1 | -
draw_prot_Q8NFH3 | 42.1504 prot_pool → prot_Q8NFH3 | extracellular | - | NUP43 | -
draw_prot_Q8NFH4 | 36.7072 prot_pool → prot_Q8NFH4 | extracellular | - | NUP37 | -
draw_prot_Q8NFH5 | 34.7737 prot_pool → prot_Q8NFH5 | extracellular | - | NUP35 | -
draw_prot_Q8NFI3 | 83.9861 prot_pool → prot_Q8NFI3 | extracellular | - | ENGASE | -
draw_prot_Q8NFU5 | 47.2212 prot_pool → prot_Q8NFU5 | extracellular | - | IPMK | -
draw_prot_Q8NFW8 | 48.3788 prot_pool → prot_Q8NFW8 | extracellular | - | CMAS | -
draw_prot_Q8NG66 | 74.1916 prot_pool → prot_Q8NG66 | extracellular | - | NEK11 | -
draw_prot_Q8NHU3 | 42.2797 prot_pool → prot_Q8NHU3 | extracellular | - | SGMS2 | -
draw_prot_Q8TAS1 | 46.5459 prot_pool → prot_Q8TAS1 | extracellular | - | UHMK1 | -
draw_prot_Q8TBE9 | 27.8128 prot_pool → prot_Q8TBE9 | extracellular | - | NANP | -
draw_prot_Q8TBF5 | 28.7883 prot_pool → prot_Q8TBF5 | extracellular | - | PIGX | -
draw_prot_Q8TBX8 | 47.2994 prot_pool → prot_Q8TBX8 | extracellular | - | PIP4K2C | -
draw_prot_Q8TC12 | 35.3859 prot_pool → prot_Q8TC12 | extracellular | - | RDH11 | -
draw_prot_Q8TCD5 | 23.3826 prot_pool → prot_Q8TCD5 | extracellular | - | NT5C | -
draw_prot_Q8TCD6 | 27.7686 prot_pool → prot_Q8TCD6 | extracellular | - | PHOSPHO2 | -
draw_prot_Q8TCG2 | 54.7437 prot_pool → prot_Q8TCG2 | extracellular | - | PI4K2B | -
draw_prot_Q8TCG5 | 90.9883 prot_pool → prot_Q8TCG5 | extracellular | - | CPT1C | -
draw_prot_Q8TCJ2 | 93.6733 prot_pool → prot_Q8TCJ2 | extracellular | - | STT3B | -
draw_prot_Q8TCT0 | 59.9769 prot_pool → prot_Q8TCT0 | extracellular | - | CERK | -
draw_prot_Q8TD08 | 59.832 prot_pool → prot_Q8TD08 | extracellular | - | MAPK15 | -
draw_prot_Q8TD19 | 107.167 prot_pool → prot_Q8TD19 | extracellular | - | NEK9 | -
draw_prot_Q8TD30 | 57.9031 prot_pool → prot_Q8TD30 | extracellular | - | GPT2 | -
draw_prot_Q8TDC3 | 85.0864 prot_pool → prot_Q8TDC3 | extracellular | - | BRSK1 | -
draw_prot_Q8TDQ7 | 31.0843 prot_pool → prot_Q8TDQ7 | extracellular | - | GNPDA2 | -
draw_prot_Q8TDR2 | 58.051 prot_pool → prot_Q8TDR2 | extracellular | - | STK35 | -
draw_prot_Q8TDX6 | 61.2937 prot_pool → prot_Q8TDX6 | extracellular | - | CSGALNACT1 | -
draw_prot_Q8TDX7 | 34.5507 prot_pool → prot_Q8TDX7 | extracellular | - | NEK7 | -
draw_prot_Q8TE04 | 64.3388 prot_pool → prot_Q8TE04 | extracellular | - | PANK1 | -
draw_prot_Q8TE77 | 72.9951 prot_pool → prot_Q8TE77 | extracellular | - | SSH3 | -
draw_prot_Q8TE99 | 55.2394 prot_pool → prot_Q8TE99 | extracellular | - | PXYLP1 | -
draw_prot_Q8TED1 | 23.8807 prot_pool → prot_Q8TED1 | extracellular | - | GPX8 | -
draw_prot_Q8TEK3 | 184.852 prot_pool → prot_Q8TEK3 | extracellular | - | DOT1L | -
draw_prot_Q8TEM1 | 205.11 prot_pool → prot_Q8TEM1 | extracellular | - | NUP210 | -
draw_prot_Q8TEQ8 | 118.698 prot_pool → prot_Q8TEQ8 | extracellular | - | PIGO | -
draw_prot_Q8TET4 | 104.333 prot_pool → prot_Q8TET4 | extracellular | - | GANC | -
draw_prot_Q8WTS1 | 39.0953 prot_pool → prot_Q8WTS1 | extracellular | - | ABHD5 | -
draw_prot_Q8WTS6 | 40.7203 prot_pool → prot_Q8WTS6 | extracellular | - | ENSG00000145391 | -
draw_prot_Q8WTX9 | 54.8181 prot_pool → prot_Q8WTX9 | extracellular | - | ZDHHC1 | -
draw_prot_Q8WUD6 | 45.0966 prot_pool → prot_Q8WUD6 | extracellular | - | CHPT1 | -
draw_prot_Q8WUK0 | 22.8434 prot_pool → prot_Q8WUK0 | extracellular | - | PTPMT1 | -
draw_prot_Q8WUM0 | 128.978 prot_pool → prot_Q8WUM0 | extracellular | - | NUP133 | -
draw_prot_Q8WUS8 | 44.2834 prot_pool → prot_Q8WUS8 | extracellular | - | SDR42E1 | -
draw_prot_Q8WUY8 | 21.6503 prot_pool → prot_Q8WUY8 | extracellular | - | NAT14 | -
draw_prot_Q8WVB3 | 53.7894 prot_pool → prot_Q8WVB3 | extracellular | - | HEXD | -
draw_prot_Q8WVQ1 | 44.8391 prot_pool → prot_Q8WVQ1 | extracellular | - | CANT1 | -
draw_prot_Q8WVX9 | 59.3561 prot_pool → prot_Q8WVX9 | extracellular | - | FAR1 | -
draw_prot_Q8WVY7 | 36.8042 prot_pool → prot_Q8WVY7 | extracellular | - | UBLCP1 | -
draw_prot_Q8WWY3 | 55.4555 prot_pool → prot_Q8WWY3 | extracellular | - | PRPF31 | -
draw_prot_Q8WXE1 | 85.8373 prot_pool → prot_Q8WXE1 | extracellular | - | ENSG00000164053 | -
draw_prot_Q8WYL5 | 115.51 prot_pool → prot_Q8WYL5 | extracellular | - | SSH1 | -
draw_prot_Q8WZ04 | 32.1547 prot_pool → prot_Q8WZ04 | extracellular | - | LRRC51 | -
draw_prot_Q8WZA1 | 75.2513 prot_pool → prot_Q8WZA1 | extracellular | - | POMGNT1 | -
draw_prot_Q92187 | 41.2946 prot_pool → prot_Q92187 | extracellular | - | ST8SIA4 | -
draw_prot_Q92506 | 26.9736 prot_pool → prot_Q92506 | extracellular | - | HSD17B8 | -
draw_prot_Q92521 | 65.0558 prot_pool → prot_Q92521 | extracellular | - | PIGB | -
draw_prot_Q92523 | 87.8005 prot_pool → prot_Q92523 | extracellular | - | CPT1B | -
draw_prot_Q92535 | 33.5822 prot_pool → prot_Q92535 | extracellular | - | PIGC | -
draw_prot_Q92539 | 99.3984 prot_pool → prot_Q92539 | extracellular | - | LPIN2 | -
draw_prot_Q92551 | 50.2352 prot_pool → prot_Q92551 | extracellular | - | IP6K1 | -
draw_prot_Q92562 | 103.634 prot_pool → prot_Q92562 | extracellular | - | FIG4 | -
draw_prot_Q92569 | 54.4478 prot_pool → prot_Q92569 | extracellular | - | PIK3R3 | -
draw_prot_Q92604 | 43.0889 prot_pool → prot_Q92604 | extracellular | - | LPGAT1 | -
draw_prot_Q92621 | 227.92 prot_pool → prot_Q92621 | extracellular | - | NUP205 | -
draw_prot_Q92626 | 165.273 prot_pool → prot_Q92626 | extracellular | - | PXDN | -
draw_prot_Q92630 | 66.6512 prot_pool → prot_Q92630 | extracellular | - | DYRK2 | -
draw_prot_Q92643 | 45.2514 prot_pool → prot_Q92643 | extracellular | - | PIGK | -
draw_prot_Q92685 | 50.126 prot_pool → prot_Q92685 | extracellular | - | ALG3 | -
draw_prot_Q92729 | 162.422 prot_pool → prot_Q92729 | extracellular | - | PTPRU | -
draw_prot_Q92781 | 34.9786 prot_pool → prot_Q92781 | extracellular | - | RDH5 | -
draw_prot_Q92800 | 85.2702 prot_pool → prot_Q92800 | extracellular | - | EZH1 | -
draw_prot_Q92813 | 30.5515 prot_pool → prot_Q92813 | extracellular | - | DIO2 | -
draw_prot_Q92819 | 63.5657 prot_pool → prot_Q92819 | extracellular | - | HAS2 | -
draw_prot_Q92820 | 35.9639 prot_pool → prot_Q92820 | extracellular | - | GGH | -
draw_prot_Q92871 | 29.7464 prot_pool → prot_Q92871 | extracellular | - | PMM1 | -
draw_prot_Q92903 | 53.3034 prot_pool → prot_Q92903 | extracellular | - | CDS1 | -
draw_prot_Q92947 | 48.1268 prot_pool → prot_Q92947 | extracellular | - | GCDH | -
draw_prot_Q93015 | 31.4452 prot_pool → prot_Q93015 | extracellular | - | NAA80 | -
draw_prot_Q93050 | 96.4116 prot_pool → prot_Q93050 | extracellular | - | ATP6V0A1 | -
draw_prot_Q93063 | 82.2538 prot_pool → prot_Q93063 | extracellular | - | EXT2 | -
draw_prot_Q93096 | 19.8149 prot_pool → prot_Q93096 | extracellular | - | PTP4A1 | -
draw_prot_Q93099 | 49.9633 prot_pool → prot_Q93099 | extracellular | - | HGD | -
draw_prot_Q969F9 | 113.735 prot_pool → prot_Q969F9 | extracellular | - | HPS3 | -
draw_prot_Q969G6 | 17.6229 prot_pool → prot_Q969G6 | extracellular | - | RFK | -
draw_prot_Q969K7 | 23.772 prot_pool → prot_Q969K7 | extracellular | - | TMEM54 | -
draw_prot_Q969N2 | 65.699 prot_pool → prot_Q969N2 | extracellular | - | PIGT | -
draw_prot_Q969S9 | 86.5999 prot_pool → prot_Q969S9 | extracellular | - | GFM2 | -
draw_prot_Q969T7 | 34.3891 prot_pool → prot_Q969T7 | extracellular | - | NT5C3B | -
draw_prot_Q969W1 | 43.6329 prot_pool → prot_Q969W1 | extracellular | - | ZDHHC16 | -
draw_prot_Q969X2 | 38.0674 prot_pool → prot_Q969X2 | extracellular | - | ST6GALNAC6 | -
draw_prot_Q96A05 | 26.0743 prot_pool → prot_Q96A05 | extracellular | - | ATP6V1E2 | -
draw_prot_Q96AB6 | 34.6769 prot_pool → prot_Q96AB6 | extracellular | - | NTAN1 | -
draw_prot_Q96AD5 | 55.3156 prot_pool → prot_Q96AD5 | extracellular | - | PNPLA2 | -
draw_prot_Q96AT9 | 24.9276 prot_pool → prot_Q96AT9 | extracellular | - | RPE | -
draw_prot_Q96BR1 | 57.1075 prot_pool → prot_Q96BR1 | extracellular | - | SGK3 | -
draw_prot_Q96C11 | 59.9926 prot_pool → prot_Q96C11 | extracellular | - | FGGY | -
draw_prot_Q96C23 | 37.765 prot_pool → prot_Q96C23 | extracellular | - | GALM | -
draw_prot_Q96C36 | 33.637 prot_pool → prot_Q96C36 | extracellular | - | PYCR2 | -
draw_prot_Q96C45 | 142.441 prot_pool → prot_Q96C45 | extracellular | - | ULK4 | -
draw_prot_Q96CD2 | 22.395 prot_pool → prot_Q96CD2 | extracellular | - | PPCDC | -
draw_prot_Q96CM8 | 68.1242 prot_pool → prot_Q96CM8 | extracellular | - | ACSF2 | -
draw_prot_Q96DU7 | 75.2068 prot_pool → prot_Q96DU7 | extracellular | - | ITPKC | -
draw_prot_Q96EB6 | 81.6805 prot_pool → prot_Q96EB6 | extracellular | - | SIRT1 | -
draw_prot_Q96EK6 | 20.7488 prot_pool → prot_Q96EK6 | extracellular | - | GNPNAT1 | -
draw_prot_Q96EU7 | 36.3816 prot_pool → prot_Q96EU7 | extracellular | - | C1GALT1C1 | -
draw_prot_Q96EY8 | 27.388 prot_pool → prot_Q96EY8 | extracellular | - | MMAB | -
draw_prot_Q96F10 | 19.1549 prot_pool → prot_Q96F10 | extracellular | - | SAT2 | -
draw_prot_Q96F25 | 24.1504 prot_pool → prot_Q96F25 | extracellular | - | ALG14 | -
draw_prot_Q96FL9 | 64.3199 prot_pool → prot_Q96FL9 | extracellular | - | GALNT14 | -
draw_prot_Q96G03 | 68.2826 prot_pool → prot_Q96G03 | extracellular | - | PGM2 | -
draw_prot_Q96G23 | 44.8757 prot_pool → prot_Q96G23 | extracellular | - | CERS2 | -
draw_prot_Q96GA7 | 34.674 prot_pool → prot_Q96GA7 | extracellular | - | SDSL | -
draw_prot_Q96GD0 | 31.698 prot_pool → prot_Q96GD0 | extracellular | - | PDXP | -
draw_prot_Q96GD4 | 39.3103 prot_pool → prot_Q96GD4 | extracellular | - | AURKB | -
draw_prot_Q96GM1 | 36.8797 prot_pool → prot_Q96GM1 | extracellular | - | PLPPR2 | -
draw_prot_Q96GP6 | 92.4788 prot_pool → prot_Q96GP6 | extracellular | - | SCARF2 | -
draw_prot_Q96GR4 | 30.8127 prot_pool → prot_Q96GR4 | extracellular | - | ZDHHC12 | -
draw_prot_Q96GX5 | 97.3183 prot_pool → prot_Q96GX5 | extracellular | - | MASTL | -
draw_prot_Q96GX9 | 27.125 prot_pool → prot_Q96GX9 | extracellular | - | APIP | -
draw_prot_Q96H96 | 40.489 prot_pool → prot_Q96H96 | extracellular | - | COQ2 | -
draw_prot_Q96HA8 | 23.6794 prot_pool → prot_Q96HA8 | extracellular | - | NTAQ1 | -
draw_prot_Q96HN2 | 66.7206 prot_pool → prot_Q96HN2 | extracellular | - | AHCYL2 | -
draw_prot_Q96HS1 | 32.0043 prot_pool → prot_Q96HS1 | extracellular | - | PGAM5 | -
draw_prot_Q96HY7 | 103.076 prot_pool → prot_Q96HY7 | extracellular | - | DHTKD1 | -
draw_prot_Q96I15 | 48.1484 prot_pool → prot_Q96I15 | extracellular | - | SCLY | -
draw_prot_Q96I23 | 12.6546 prot_pool → prot_Q96I23 | extracellular | - | PYURF | -
draw_prot_Q96I99 | 46.5101 prot_pool → prot_Q96I99 | extracellular | - | SUCLG2 | -
draw_prot_Q96IJ6 | 46.2908 prot_pool → prot_Q96IJ6 | extracellular | - | GMPPA | -
draw_prot_Q96IV6 | 39.0012 prot_pool → prot_Q96IV6 | extracellular | - | FAXDC2 | -
draw_prot_Q96IX5 | 6.45747 prot_pool → prot_Q96IX5 | extracellular | - | ATP5MK | -
draw_prot_Q96J92 | 134.739 prot_pool → prot_Q96J92 | extracellular | - | WNK4 | -
draw_prot_Q96KB5 | 36.0847 prot_pool → prot_Q96KB5 | extracellular | - | PBK | -
draw_prot_Q96KP4 | 52.8779 prot_pool → prot_Q96KP4 | extracellular | - | CNDP2 | -
draw_prot_Q96KQ7 | 132.37 prot_pool → prot_Q96KQ7 | extracellular | - | EHMT2 | -
draw_prot_Q96L34 | 82.5191 prot_pool → prot_Q96L34 | extracellular | - | MARK4 | -
draw_prot_Q96L58 | 37.1375 prot_pool → prot_Q96L58 | extracellular | - | B3GALT6 | -
draw_prot_Q96L73 | 296.65 prot_pool → prot_Q96L73 | extracellular | - | NSD1 | -
draw_prot_Q96MI6 | 30.3744 prot_pool → prot_Q96MI6 | extracellular | - | PPM1M | -
draw_prot_Q96N66 | 52.7646 prot_pool → prot_Q96N66 | extracellular | - | MBOAT7 | -
draw_prot_Q96PD7 | 43.8303 prot_pool → prot_Q96PD7 | extracellular | - | DGAT2 | -
draw_prot_Q96PE3 | 109.955 prot_pool → prot_Q96PE3 | extracellular | - | INPP4A | -
draw_prot_Q96PE7 | 18.7487 prot_pool → prot_Q96PE7 | extracellular | - | MCEE | -
draw_prot_Q96PN8 | 30.1017 prot_pool → prot_Q96PN8 | extracellular | - | TSSK3 | -
draw_prot_Q96PY6 | 142.827 prot_pool → prot_Q96PY6 | extracellular | - | NEK1 | -
draw_prot_Q96Q04 | 153.66 prot_pool → prot_Q96Q04 | extracellular | - | LMTK3 | -
draw_prot_Q96Q11 | 50.127 prot_pool → prot_Q96Q11 | extracellular | - | TRNT1 | -
draw_prot_Q96Q15 | 410.497 prot_pool → prot_Q96Q15 | extracellular | - | SMG1 | -
draw_prot_Q96Q40 | 49.0226 prot_pool → prot_Q96Q40 | extracellular | - | CDK15 | -
draw_prot_Q96RG2 | 142.928 prot_pool → prot_Q96RG2 | extracellular | - | PASK | -
draw_prot_Q96RP9 | 83.4707 prot_pool → prot_Q96RP9 | extracellular | - | GFM1 | -
draw_prot_Q96RQ3 | 80.4723 prot_pool → prot_Q96RQ3 | extracellular | - | MCCC1 | -
draw_prot_Q96RR4 | 64.7455 prot_pool → prot_Q96RR4 | extracellular | - | CAMKK2 | -
draw_prot_Q96RU7 | 39.5775 prot_pool → prot_Q96RU7 | extracellular | - | TRIB3 | -
draw_prot_Q96S38 | 118.681 prot_pool → prot_Q96S38 | extracellular | - | RPS6KC1 | -
draw_prot_Q96S44 | 28.1602 prot_pool → prot_Q96S44 | extracellular | - | TP53RK | -
draw_prot_Q96S52 | 61.6558 prot_pool → prot_Q96S52 | extracellular | - | PIGS | -
draw_prot_Q96S53 | 63.6391 prot_pool → prot_Q96S53 | extracellular | - | TESK2 | -
draw_prot_Q96SB4 | 74.3239 prot_pool → prot_Q96SB4 | extracellular | - | SRPK1 | -
draw_prot_Q96SL4 | 20.9958 prot_pool → prot_Q96SL4 | extracellular | - | GPX7 | -
draw_prot_Q96SQ9 | 55.8162 prot_pool → prot_Q96SQ9 | extracellular | - | CYP2S1 | -
draw_prot_Q96SZ5 | 29.7508 prot_pool → prot_Q96SZ5 | extracellular | - | ADO | -
draw_prot_Q96T68 | 81.8933 prot_pool → prot_Q96T68 | extracellular | - | SETDB2 | -
draw_prot_Q99259 | 66.8958 prot_pool → prot_Q99259 | extracellular | - | GAD1 | -
draw_prot_Q99424 | 76.8263 prot_pool → prot_Q99424 | extracellular | - | ACOX2 | -
draw_prot_Q99426 | 27.3252 prot_pool → prot_Q99426 | extracellular | - | TBCB | -
draw_prot_Q99437 | 21.4061 prot_pool → prot_Q99437 | extracellular | - | ATP6V0B | -
draw_prot_Q99447 | 43.835 prot_pool → prot_Q99447 | extracellular | - | PCYT2 | -
draw_prot_Q99487 | 44.035 prot_pool → prot_Q99487 | extracellular | - | PAFAH2 | -
draw_prot_Q99504 | 62.6623 prot_pool → prot_Q99504 | extracellular | - | EYA3 | -
draw_prot_Q99519 | 45.467 prot_pool → prot_Q99519 | extracellular | - | NEU1 | -
draw_prot_Q99538 | 49.4107 prot_pool → prot_Q99538 | extracellular | - | LGMN | -
draw_prot_Q99541 | 48.0749 prot_pool → prot_Q99541 | extracellular | - | PLIN2 | -
draw_prot_Q99558 | 104.041 prot_pool → prot_Q99558 | extracellular | - | MAP3K14 | -
draw_prot_Q99567 | 83.5412 prot_pool → prot_Q99567 | extracellular | - | NUP88 | -
draw_prot_Q99570 | 153.102 prot_pool → prot_Q99570 | extracellular | - | PIK3R4 | -
draw_prot_Q99638 | 42.5471 prot_pool → prot_Q99638 | extracellular | - | RAD9A | -
draw_prot_Q99640 | 54.5212 prot_pool → prot_Q99640 | extracellular | - | PKMYT1 | -
draw_prot_Q99643 | 18.6101 prot_pool → prot_Q99643 | extracellular | - | SDHC | -
draw_prot_Q99683 | 154.535 prot_pool → prot_Q99683 | extracellular | - | MAP3K5 | -
draw_prot_Q99685 | 33.2612 prot_pool → prot_Q99685 | extracellular | - | MGLL | -
draw_prot_Q99707 | 140.526 prot_pool → prot_Q99707 | extracellular | - | MTR | -
draw_prot_Q99714 | 26.9229 prot_pool → prot_Q99714 | extracellular | - | HSD17B10 | -
draw_prot_Q99735 | 16.6204 prot_pool → prot_Q99735 | extracellular | - | MGST2 | -
draw_prot_Q99743 | 91.7902 prot_pool → prot_Q99743 | extracellular | - | NPAS2 | -
draw_prot_Q99755 | 62.6328 prot_pool → prot_Q99755 | extracellular | - | PIP5K1A | -
draw_prot_Q99757 | 18.3831 prot_pool → prot_Q99757 | extracellular | - | TXN2 | -
draw_prot_Q99759 | 70.8973 prot_pool → prot_Q99759 | extracellular | - | MAP3K3 | -
draw_prot_Q99766 | 24.8658 prot_pool → prot_Q99766 | extracellular | - | DMAC2L | -
draw_prot_Q99798 | 85.4246 prot_pool → prot_Q99798 | extracellular | - | ACO2 | -
draw_prot_Q99807 | 24.2769 prot_pool → prot_Q99807 | extracellular | - | COQ7 | -
draw_prot_Q99943 | 31.7163 prot_pool → prot_Q99943 | extracellular | - | AGPAT1 | -
draw_prot_Q99952 | 50.4821 prot_pool → prot_Q99952 | extracellular | - | PTPN18 | -
draw_prot_Q99986 | 45.4755 prot_pool → prot_Q99986 | extracellular | - | VRK1 | -
draw_prot_Q99999 | 48.7638 prot_pool → prot_Q99999 | extracellular | - | GAL3ST1 | -
draw_prot_Q9BQ69 | 35.5048 prot_pool → prot_Q9BQ69 | extracellular | - | MACROD1 | -